SRR9222180.asm1 (Gibbons-Lab/2021_microbiome_course_data): Aromatic Compounds Degradation, B Ketoadipate pathway
Organism: an organism or community that the file does not name
5 reactions and 2 genes.
The model file names no subsystems; reactions are grouped by the subsystem or pathway that their identifiers have in BiGG, VMH, KEGG or MetaCyc, so a group may be only a fragment of its pathway.

reaction | equation | compartment | EC | gene rule | PMID
Dehydroshikimate dehydratase | 3-Dehydroshikimate -> 3,4-Dihydroxybenzoate + H2O | cytosol | 4.2.1.118 | - | -
Protocatechuate 3 4 dioxygenase | 3,4-Dihydroxybenzoate + O2 -> Cis,cis-Butadiene-1,2,4-tricarboxylate + 2 H+ | cytosol | 1.13.11.3 | - | -
3 carboxy cis cis muconate cycloisomerase | Cis,cis-Butadiene-1,2,4-tricarboxylate + H+ -> 4-Carboxymuconolactone | cytosol | 5.5.1.2 | k141_864_130 | -
3-oxoadipate enol-lactone hydrolase | 5-Oxo-4,5-dihydrofuran-2-acetate + H2O -> 3-Oxoadipate + H+ | cytosol | 3.1.1.24 | k141_1_73 | -
3-oxoadipate CoA-transferase | 3-Oxoadipate + Succinyl-CoA -> 3-Oxoadipyl-CoA + Succinate | cytosol | 2.8.3.6 | - | -